Pentose phosphate pathway in Alistipes shahii WAL 8301
Subsystem of Path2Models BMID000000142079, a genome-scale metabolic model of Alistipes shahii WAL 8301. It holds 13 reactions and 11 genes.
The model assigns no subsystems; reactions are grouped by the KEGG pathway of their KEGG reaction, so a group may be only a fragment of its pathway. Arrows are two-way because the pipeline did not curate directions.

1. D-fructose-1,6-bisphosphate D-glyceraldehyde-3-phosphate-lyase (glycerone-phosphate-forming) (MNXR2184_i), EC 4.1.2.13
   D-fructofuranose 1,6-bisphosphate(4-) <=> D-glyceraldehyde 3-phosphate + glycerone phosphate  (intracellular)
   Genes: AL1_22030
   KEGG R01068, R01070

2. 2-deoxy-D-ribose-5-phosphate acetaldehyde-lyase (D-glyceraldehyde-3-phosphate-forming) (MNXR1794_i), EC 4.1.2.4
   D-glyceraldehyde 3-phosphate + acetaldehyde <=> 2-deoxy-D-ribofuranose 5-phosphate(2-)  (intracellular)
   Genes: AL1_10850
   KEGG R01066

3. Sedoheptulose-7-phosphate:D-glyceraldehyde-3-phosphate glycolaldehyde transferase (MNXR56324_i), EC 2.2.1.1
   sedoheptulose 7-phosphate(2-) + D-glyceraldehyde 3-phosphate <=> D-xylulose 5-phosphate(2-) + D-ribose 5-phosphate  (intracellular)
   Genes: AL1_25370
   KEGG R01641

4. ATP:D-ribose-5-phosphate diphosphotransferase (MNXR55861_i), EC 2.7.6.1
   H(+) + AMP + 5-phosphoribosyl diphosphate <=> ATP + D-ribose 5-phosphate  (intracellular)
   Genes: AL1_01990
   KEGG R01049

5. D-ribose-5-phosphate aldose-ketose-isomerase (MNXR55894_i), EC 5.3.1.20, 5.3.1.6
   D-ribulose 5-phosphate(2-) <=> D-ribose 5-phosphate  (intracellular)
   Genes: AL1_20880
   KEGG R01056

6. D-Ribulose-5-phosphate 3-epimerase (MNXR4653_i), EC 5.1.3.1
   D-xylulose 5-phosphate(2-) <=> D-ribulose 5-phosphate(2-)  (intracellular)
   Genes: AL1_19960
   KEGG R01529

7. D-Fructose 6-phosphate:D-glyceraldehyde-3-phosphate glycolaldehyde transferase (MNXR35646_i), EC 2.2.1.1
   D-xylulose 5-phosphate(2-) + D-erythrose 4-phosphate(2-) <=> D-glyceraldehyde 3-phosphate + beta-D-fructofuranose 6-phosphate(2-)  (intracellular)
   Genes: AL1_25370
   KEGG R01067, R01830

8. ATP:D-fructose-6-phosphate 1-phosphotransferase (MNXR39694_i), EC 2.7.1.11
   H(+) + D-fructofuranose 1,6-bisphosphate(4-) + ADP <=> ATP + beta-D-fructofuranose 6-phosphate(2-)  (intracellular)
   Genes: AL1_03080 or AL1_31890
   KEGG R00756, R04779

9. alpha-D-Glucose 6-phosphate ketol-isomerase (MNXR35757_i), EC 5.3.1.9
   beta-D-fructofuranose 6-phosphate(2-) <=> alpha-D-glucose 6-phosphate(2-)  (intracellular)
   Genes: AL1_21660
   KEGG R02740

10. alpha-D-Glucose 6-phosphate ketol-isomerase (MNXR6501_i), EC 5.1.3.15, 5.3.1.9
   alpha-D-glucose 6-phosphate(2-) <=> beta-D-glucose 6-phosphate(2-)  (intracellular)
   Genes: AL1_21660
   KEGG R02739

11. D-Fructose-1,6-bisphosphate 1-phosphohydrolase (MNXR39683_i), EC 3.1.3.11
   H2O + D-fructofuranose 1,6-bisphosphate(4-) <=> beta-D-fructofuranose 6-phosphate(2-) + phosphate  (intracellular)
   Genes: AL1_03080 or AL1_31890
   KEGG R00762, R04780

12. ADP:D-fructose-6-phosphate 1-phosphotransferase (MNXR39702_i), EC 2.7.1.146
   H(+) + AMP + D-fructofuranose 1,6-bisphosphate(4-) <=> ADP + beta-D-fructofuranose 6-phosphate(2-)  (intracellular)
   Genes: AL1_03080 or AL1_31890
   KEGG R05805, R09084

13. ATP:2-dehydro-3-deoxy-D-gluconate 6-phosphotransferase (MNXR1485_i), EC 2.7.1.45
   H(+) + 2-dehydro-3-deoxy-6-phosphonato-D-gluconate(3-) + ADP <=> ATP + 2-dehydro-3-deoxy-D-gluconate  (intracellular)
   Genes: AL1_02720 or AL1_02750
   KEGG R01541

Genes: AL1_22030, AL1_03080, AL1_31890, AL1_21660, AL1_10850, AL1_01990, AL1_25370, AL1_20880, AL1_19960, AL1_02720, AL1_02750